alpha-tomatine degradation in an organism or community that the file does not name
Subsystem of SRR22360824_bin.10 (ParkinsonLab/Chicken_microbiome), a genome-scale metabolic model of an organism or community that the file does not name. It holds 15 reactions and 2 genes.

reaction | equation | compartment | EC | gene rule | PMID
rxn00020_c0: cellobiose glucohydrolase | H2O + CELB -> 2 beta-D-Glucose | cytosol | 3.2.1.21 | k141_54156_1555_3822 or k141_7649_11316_9256 | -
rxn00222_c0: cellobiose glucohydrolase | H2O + CELB -> 2 D-Glucose | cytosol | 3.2.1.21 | k141_54156_1555_3822 or k141_7649_11316_9256 | -
rxn09978_c0: beta-glucosidase (methyl-alpha-D-glucoside) | H2O + alpha-Methyl-D-glucoside <-> D-Glucose + Methanol | cytosol | 3.2.1.21 | k141_54156_1555_3822 or k141_7649_11316_9256 | -
rxn09979_c0: beta-glucosidase | H2O + beta-Methylglucoside <-> D-Glucose + Methanol | cytosol | 3.2.1.21 | k141_54156_1555_3822 or k141_7649_11316_9256 | -
rxn03402_c0: beta-D-Glucosyl-2-coumarinate glucohydrolase | H2O + beta-D-Glucosyl-2-coumarinate -> D-Glucose + 2-Coumarinate | cytosol | 3.2.1.21 | k141_54156_1555_3822 or k141_7649_11316_9256 | -
rxn06403_c0: D-Glucoside glucohydrolase | H2O + D-Glucoside -> D-Glucose + ROH | cytosol | 3.2.1.21 | k141_54156_1555_3822 or k141_7649_11316_9256 | -
rxn06823_c0: Cyanoglycoside glucohydrolase | H2O + Cyanoglycoside -> D-Glucose + Cyanohydrin | cytosol | 3.2.1.21 | k141_54156_1555_3822 or k141_7649_11316_9256 | -
rxn15007_c0: cellobiose glucohydrolase | H2O + beta-Cellobiose -> 2 beta-D-Glucose | cytosol | 3.2.1.21 | k141_54156_1555_3822 or k141_7649_11316_9256 | -
rxn15033_c0: cellobiose glucohydrolase | H2O + alpha-Cellobiose -> 2 ALPHA-D-GLUCOSE | cytosol | 3.2.1.21 | k141_54156_1555_3822 or k141_7649_11316_9256 | -
rxn15501_c0: Cyanoglycoside glucohydrolase | H2O + Cyanoglycoside -> beta-D-Glucose + Cyanohydrin | cytosol | 3.2.1.21 | k141_54156_1555_3822 or k141_7649_11316_9256 | -
rxn15502_c0: Cyanoglycoside glucohydrolase | H2O + Cyanoglycoside -> Cyanohydrin + ALPHA-D-GLUCOSE | cytosol | 3.2.1.21 | k141_54156_1555_3822 or k141_7649_11316_9256 | -
rxn15505_c0: beta-D-Glucosyl-2-coumarinate glucohydrolase | H2O + beta-D-Glucosyl-2-coumarinate -> beta-D-Glucose + 2-Coumarinate | cytosol | 3.2.1.21 | k141_54156_1555_3822 or k141_7649_11316_9256 | -
rxn15506_c0: beta-D-Glucosyl-2-coumarinate glucohydrolase | H2O + beta-D-Glucosyl-2-coumarinate -> 2-Coumarinate + ALPHA-D-GLUCOSE | cytosol | 3.2.1.21 | k141_54156_1555_3822 or k141_7649_11316_9256 | -
rxn15575_c0: 1,4-beta-D-Glucan glucohydrolase | H2O + Cellulose -> beta-D-Glucose | cytosol | 3.2.1.21 | k141_54156_1555_3822 or k141_7649_11316_9256 | -
rxn90112_c0: Extracellular cellulose degradation | 499 H2O + Cellulose-e0 -> 500 D-Glucose | extracellular space | 3.2.1.21 | k141_54156_1555_3822 or k141_7649_11316_9256 | -

Genes: k141_54156_1555_3822, k141_7649_11316_9256